Methane metabolism in Marinobacter adhaerens (strain HP15)
Subsystem of Path2Models BMID000000142845, a genome-scale metabolic model of Marinobacter adhaerens (strain HP15). It holds 25 reactions and 37 genes.
The model assigns no subsystems; reactions are grouped by the KEGG pathway of their KEGG reaction, so a group may be only a fragment of its pathway. Arrows are two-way because the pipeline did not curate directions.

- D-fructofuranose 1,6-bisphosphate(4-) ⇌ D-glyceraldehyde 3-phosphate + glycerone phosphate in the intracellular. D-fructose-1,6-bisphosphate D-glyceraldehyde-3-phosphate-lyase (glycerone-phosphate-forming) (EC 4.1.2.13), encoded by HP15_1400 or HP15_2910. KEGG R01068, R01070.
- H(+) + D-fructofuranose 1,6-bisphosphate(4-) + ADP ⇌ ATP + beta-D-fructofuranose 6-phosphate(2-) in the intracellular. ATP:D-fructose-6-phosphate 1-phosphotransferase (EC 2.7.1.11), encoded by HP15_615. KEGG R00756, R04779.
- H2O + D-fructofuranose 1,6-bisphosphate(4-) ⇌ beta-D-fructofuranose 6-phosphate(2-) + phosphate in the intracellular. D-Fructose-1,6-bisphosphate 1-phosphohydrolase (EC 3.1.3.11), encoded by HP15_615. KEGG R00762, R04780.
- 2-oxoglutarate + O-phospho-L-serine ⇌ 3-phospho-hydroxypyruvate + L-glutamate in the intracellular. 3-Phosphoserine:2-oxoglutarate aminotransferase (EC 2.6.1.52), encoded by HP15_1361. KEGG R04173.
- H(+) + NADH(2-) + 3-phospho-hydroxypyruvate ⇌ 3-phospho-D-glycerate + NAD(+) in the intracellular. 3-Phospho-D-glycerate:NAD+ 2-oxidoreductase (EC 1.1.1.95), encoded by HP15_2554. KEGG R01513.
- 3-phospho-D-glycerate ⇌ 2-phospho-D-glycerate in the intracellular. 2-Phospho-D-glycerate 2,3-phosphomutase (EC 5.4.2.1, 5.4.2.4), encoded by HP15_1126 or HP15_3005. KEGG R01518.
- H2O + phosphoenolpyruvate ⇌ 2-phospho-D-glycerate in the intracellular. 2-phospho-D-glycerate hydro-lyase (phosphoenolpyruvate-forming) (EC 4.2.1.11), encoded by HP15_1274 or HP15_2156. KEGG R00658.
- H(+) + NADH(2-) + 3-hydroxypyruvate ⇌ D-glycerate + NAD(+) in the intracellular. D-Glycerate:NAD+ 2-oxidoreductase (EC 1.1.1.26, 1.1.1.29, 1.1.1.79, 1.1.1.81), encoded by HP15_3938. KEGG R01388.
- formate + NAD(+) ⇌ NADH(2-) + CO(2) in the intracellular. Formate:NAD+ oxidoreductase (EC 1.2.1.2), encoded by HP15_1574 or HP15_4118 or HP15_4119 or HP15_4120 or HP15_4172 or HP15_4173 or HP15_4174. KEGG R00519.
- H(+) + oxaloacetate + phosphate ⇌ CO(2) + H2O + phosphoenolpyruvate in the intracellular. phosphate:oxaloacetate carboxy-lyase (adding phosphate;phosphoenolpyruvate-forming) (EC 4.1.1.31), encoded by HP15_795 or HP15_3498. KEGG R00345.
- H(+) + CO(2) + reduced ferredoxin + acetyl-CoA(4-) ⇌ CoA + oxidized ferredoxin + pyruvate in the intracellular. pyruvate:ferredoxin 2-oxidoreductase (CoA-acetylating) (EC 1.2.7.-, 1.2.7.1), encoded by HP15_1523 or HP15_3045 or HP15_3046 or HP15_3255 or HP15_65 or HP15_3392. KEGG R01196.
- H2O + pyruvate + ATP ⇌ 2 H(+) + AMP + phosphoenolpyruvate + phosphate in the intracellular. ATP:pyruvate,water phosphotransferase (EC 2.7.9.2), encoded by HP15_2229 or HP15_2176. KEGG R00199.
- formate + NADP(+) ⇌ CO(2) + NADPH in the intracellular. formate:NADP+ oxidoreductase (EC 1.2.1.2, 1.2.1.43), encoded by HP15_1574 or HP15_4118 or HP15_4119 or HP15_4120 or HP15_4172 or HP15_4173 or HP15_4174. KEGG R00134.
- H(+) + NADH(2-) + S-formylglutathionate(1-) ⇌ S-(hydroxymethyl)glutathione(1-) + NAD(+) in the intracellular. S-(hydroxymethyl)glutathione dehydrogenase (EC 1.-.-.-, 1.1.1.284), encoded by HP15_4017. KEGG R06983.
- H(+) + NADH(2-) + formaldehyde ⇌ methanol + NAD(+) in the intracellular. methanol:NAD+ oxidoreductase (EC 1.1.1.244), encoded by HP15_1397. KEGG R00605.
- hydrogen peroxide + formaldehyde ⇌ methanol + dioxygen in the intracellular. Methanol:oxygen oxidereductase (EC 1.1.3.13), encoded by HP15_1397. KEGG R00608.
- 2 H(+) + 2 ferrocytochrome c + formaldehyde ⇌ methanol + 2 ferricytochrome c in the intracellular. methanol:ferricytochrome-c oxidoreductase (EC 1.1.2.7), encoded by HP15_1397. KEGG R01146.
- H2O + O-phospho-L-serine ⇌ L-serine + phosphate in the intracellular. O-phospho-L-serine phosphohydrolase (EC 3.1.3.2, 3.1.3.26, 3.1.3.3, 3.1.3.8), encoded by HP15_1852 or HP15_2518. KEGG R00582.
- (6R)-5,10-methylenetetrahydrofolate + H2O + glycine ⇌ L-serine + (6S)-5,6,7,8-tetrahydrofolate in the intracellular. 5,10-Methylenetetrahydrofolate:glycine hydroxymethyltransferase (EC 2.1.2.1), encoded by HP15_489. KEGG R00945.
- H2O + glycine + 5,10-methylenetetrahydromethanopterin(3-) ⇌ L-serine + 5,6,7,8-tetrahydromethanopterin(3-) in the intracellular. 5,10-methylenetetrahydromethanopterin:glycine hydroxymethyltransferase (EC 2.1.2.-, 2.1.2.1), encoded by HP15_489. KEGG R09099.
- L-serine + glyoxylate ⇌ glycine + 3-hydroxypyruvate in the intracellular. L-Serine:glyoxylate aminotransferase (EC 2.6.1.45), encoded by HP15_489. KEGG R00588.
- CoA + acetyl phosphate(2-) ⇌ acetyl-CoA(4-) + phosphate in the intracellular. acetyl-CoA:phosphate acetyltransferase (EC 2.3.1.8), encoded by HP15_1498. KEGG R00230.
- diphosphate(3-) + AMP + acetyl-CoA(4-) ⇌ CoA + acetate + ATP in the intracellular. Acetate:CoA ligase (AMP-forming) (EC 6.2.1.1), encoded by HP15_811 or HP15_923. KEGG R00235.
- acetyl phosphate(2-) + ADP ⇌ acetate + ATP in the intracellular. ATP:acetate phosphotransferase (EC 2.7.2.1, 2.7.2.15), encoded by HP15_1499. KEGG R00315.
- H2O + S-formylglutathionate(1-) ⇌ H(+) + formate + glutathione in the intracellular. S-Formylglutathione hydrolase (EC 3.1.2.12), encoded by HP15_3909. KEGG R00527.